Lipid Metabolism in an organism or community that the file does not name
Subsystem of L_pla_gurobi (Anna-cell/mimeco), a genome-scale metabolic model of an organism or community that the file does not name. It holds 3 reactions and 3 genes.
The model file names no subsystems; reactions are grouped by the subsystem or pathway that their identifiers have in BiGG, VMH, KEGG or MetaCyc, so a group may be only a fragment of its pathway.

1. Glycerate kinase
   ATP + (R)-Glycerate -> 3-Phospho-D-glycerate + ADP + H+  (cytosol)
   Genes: WP_089178270.1

2. Glycerol kinase (reversible)
   ATP + Glycerol -> ADP + Glycerol 3-phosphate + H+  (cytosol)
   Genes: WP_011101174.1

3. NAD diphosphatase, peroxisomal
   H2O + Nicotinamide adenine dinucleotide <-> AMP + NMN + 2 H+  (cytosol)
   Genes: WP_003641339.1